One subsystem of Fischerella-sp-NIES-3754 (paromita98/RECONSTRUCTION-OF-GENOME-SCALE-METABOLIC-MODEL), a genome-scale metabolic model of an organism or community that the file does not name: 11 reactions and 4 genes.

1. acetyl-CoA:phosphate acetyltransferase, EC 2.3.1.8
   Phosphate + Acetyl-CoA <-> CoA + Acetylphosphate  (cytosol)

2. ATP:acetate phosphotransferase, EC 2.7.2.1
   ATP + Acetate <-> ADP + Acetylphosphate  (cytosol)
   Genes: NZ_AP017305_1_2369236_2368022

3. 5,10-methylenetetrahydrofolate:NADP+ oxidoreductase, EC 1.5.1.5
   NADP + 5-10-Methylenetetrahydrofolate <-> NADPH + 5-10-Methenyltetrahydrofolate  (cytosol)
   Genes: NZ_AP017305_1_4584906_4584049

4. 5,10-Methenyltetrahydrofolate 5-hydrolase(decyclizing), EC 3.5.4.9
   H2O + 5-10-Methenyltetrahydrofolate <-> H+ + 10-Formyltetrahydrofolate  (cytosol)
   Genes: NZ_AP017305_1_4584906_4584049

5. 10-Formyltetrahydrofolate amidohydrolase, EC 3.5.1.10
   H2O + 10-Formyltetrahydrofolate -> H+ + Formate + Tetrahydrofolate  (cytosol)
   Genes: NZ_AP017305_1_164241_165068

6. 5,10-Methylenetetrahydrofolate:glycine hydroxymethyltransferase, EC 2.1.2.1
   H2O + Glycine + 5-10-Methylenetetrahydrofolate <-> L-Serine + Tetrahydrofolate  (cytosol)
   Genes: NZ_AP017305_1_3370246_3371526

7. L-serine ammonia-lyase, EC 4.3.1.19, 4.2.1.16
   L-Serine -> Pyruvate + NH3  (cytosol)

8. pyruvate ferredoxin oxidoreductase, EC 1.2.7.1
   H+ + CO2 + Acetyl-CoA + 2 Reducedferredoxin <-> Pyruvate + CoA + 2 Oxidizedferredoxin  (cytosol)

9. L-Serine hydro-lyase (deaminating), EC 4.3.1.17, 4.2.1.13
   L-Serine <-> H2O + Dehydroalanine  (cytosol)

10. 2-Aminoacrylate aminohydrolase, EC 4.3.1.17, 4.2.1.13
   H2O + Dehydroalanine -> Pyruvate + NH3  (cytosol)

11. 5,10-methylenetetrahydromethanopterin:glycine hydroxymethyltransferase, EC 2.1.2.1
   L-Serine + H4MPT -> H2O + Glycine + 5,10-Methylenetetrahydromethanopterin  (cytosol)
   Genes: NZ_AP017305_1_3370246_3371526

Subsystem: purine nucleobases degradation II (anaerobic)